One subsystem of v4.1.2 (Halion1/dFBA-Y.lipo), a genome-scale metabolic model of Yarrowia lipolytica: 77 reactions and 29 genes.

1. ATPase, cytosolic, EC 3.6.1.5, 3.6.3.6
   ATP [cytoplasm] + H2O [cytoplasm] => ADP [cytoplasm] + H+ [extracellular] + phosphate [cytoplasm]
   Genes: YALI0B22066g
   Evidence: PMID 10409709
   Note: Reaction included due to orthology and bidirectional BLAST with S. cerevisiae gene, added by getModelFromHomology, manual curated grRules

2. carbamoyl-phosphate synthase (glutamine-hydrolysing), EC 2.1.3.2, 6.3.5.5
   2 ATP + bicarbonate + H2O + L-glutamine => 2 ADP + carbamoyl phosphate + 2 H+ + L-glutamate + phosphate  (cytoplasm)
   Genes: YALI0E09493g or (YALI0C23969g and YALI0D07370g)
   KEGG R00575
   Note: Reaction included due to orthology and bidirectional BLAST with S. cerevisiae gene, added by getModelFromHomology, manual curated grRules

3. aspartate carbamoyltransferase, EC 2.1.3.2, 6.3.5.5
   carbamoyl phosphate + L-aspartate => H+ + N-carbamoyl-L-aspartate + phosphate  (cytoplasm)
   Genes: YALI0C23969g or YALI0D07370g or YALI0E09493g
   KEGG R01397
   Note: Reaction included due to bidirectional BLAST with S. cerevisiae gene, added by getModelFromHomology

4. dihydroorotase, EC 3.5.2.3
   (S)-dihydroorotate + H2O <=> H+ + N-carbamoyl-L-aspartate  (cytoplasm)
   Genes: YALI0F22781g
   Evidence: PMID 2897615
   KEGG R01993
   Note: Reaction included due to orthology and bidirectional BLAST with S. cerevisiae gene, added by getModelFromHomology

5. cytidine deaminase, EC 3.5.4.5
   cytidine + H+ + H2O => ammonium + uridine  (cytoplasm)
   Genes: YALI0D17072g
   Note: Reaction included due to orthology with S. cerevisiae gene, added by getModelFromHomology

6. uridine kinase (ATP:uridine), EC 2.7.1.48
   ATP + uridine => ADP + H+ + UMP  (cytoplasm)
   Genes: YALI0E31009g
   KEGG R00964
   Note: Reaction included due to orthology and bidirectional BLAST with S. cerevisiae gene, added by getModelFromHomology

7. UMP kinase, EC 2.7.4.14
   ATP + UMP => ADP + UDP  (cytoplasm)
   Genes: YALI0F09339g
   KEGG R00158
   Note: Reaction included due to orthology and bidirectional BLAST with S. cerevisiae gene, added by getModelFromHomology

8. UTP:uridine 5'-phosphotransferase, EC 2.7.1.48
   uridine + UTP <=> H+ + UDP + UMP  (cytoplasm)
   Genes: YALI0E31009g
   Note: Reaction curated by previous model reconstruction (iNL895, iYL619_PCP, etc.)

9. ITP:uridine 5'-phosphotransferase, EC 2.7.1.48
   ITP + uridine <=> H+ + IDP + UMP  (cytoplasm)
   Genes: YALI0E31009g
   Note: Reaction curated by previous model reconstruction (iNL895, iYL619_PCP, etc.)

10. nucleoside diphosphatase, EC 3.6.1.5
   H2O + IDP => H+ + IMP + phosphate  (cytoplasm)
   Genes: YALI0C19712g
   KEGG R00961
   Note: Reaction included due to orthology and bidirectional BLAST with S. cerevisiae gene, added by getModelFromHomology

11. nucleoside diphosphate kinase, EC 2.7.4.6
   ATP + IDP => ADP + ITP  (cytoplasm)
   Genes: YALI0F09229g
   KEGG R00722
   Note: Reaction included due to orthology with S. cerevisiae gene, added by getModelFromHomology

12. nucleoside triphosphatase, EC 3.6.1.5
   H2O + ITP => H+ + IDP + phosphate  (cytoplasm)
   Genes: YALI0C19712g
   Note: Reaction included due to orthology and bidirectional BLAST with S. cerevisiae gene, added by getModelFromHomology

13. ITP:cytidine 5'-phosphotransferase, EC 2.7.1.48
   cytidine + ITP <=> CMP + H+ + IDP  (cytoplasm)
   Genes: YALI0E31009g
   Note: Reaction curated by previous model reconstruction (iNL895, iYL619_PCP, etc.)

14. dATP:uridine 5'-phosphotransferase, EC 2.7.1.48
   dATP + uridine <=> dADP + H+ + UMP  (cytoplasm)
   Genes: YALI0E31009g
   Note: Reaction curated by previous model reconstruction (iNL895, iYL619_PCP, etc.)

15. nucleoside diphosphate kinase, EC 2.7.4.6
   ATP + dADP => ADP + dATP  (cytoplasm)
   Genes: YALI0F09229g
   KEGG R01137
   Note: Reaction included due to orthology with S. cerevisiae gene, added by getModelFromHomology

16. dATP:cytidine 5'-phosphotransferase, EC 2.7.1.48
   cytidine + dATP <=> CMP + dADP + H+  (cytoplasm)
   Genes: YALI0E31009g
   Note: Reaction curated by previous model reconstruction (iNL895, iYL619_PCP, etc.)

17. dGTP:uridine 5'-phosphotransferase, EC 2.7.1.48
   dGTP + uridine <=> dGDP + H+ + UMP  (cytoplasm)
   Genes: YALI0E31009g
   Note: Reaction curated by previous model reconstruction (iNL895, iYL619_PCP, etc.)

18. nucleoside diphosphate kinase, EC 2.7.4.6
   ATP + dGDP => ADP + dGTP  (cytoplasm)
   Genes: YALI0F09229g
   KEGG R01857
   Note: Reaction included due to orthology with S. cerevisiae gene, added by getModelFromHomology

19. dGTP:cytidine 5'-phosphotransferase, EC 2.7.1.48
   cytidine + dGTP <=> CMP + dGDP + H+  (cytoplasm)
   Genes: YALI0E31009g
   Note: Reaction curated by previous model reconstruction (iNL895, iYL619_PCP, etc.)

20. dTTP:uridine 5'-phosphotransferase, EC 2.7.1.48
   dTTP + uridine <=> dTDP + H+ + UMP  (cytoplasm)
   Genes: YALI0E31009g
   Note: Reaction curated by previous model reconstruction (iNL895, iYL619_PCP, etc.)

21. nucleoside diphosphate kinase, EC 2.7.4.6
   ATP + dTDP => ADP + dTTP  (cytoplasm)
   Genes: YALI0F09229g
   KEGG R02093
   Note: Reaction included due to orthology with S. cerevisiae gene, added by getModelFromHomology

22. dTTP:cytidine 5'-phosphotransferase, EC 2.7.1.48
   cytidine + dTTP <=> CMP + dTDP + H+  (cytoplasm)
   Genes: YALI0E31009g
   Note: Reaction curated by previous model reconstruction (iNL895, iYL619_PCP, etc.)

23. dTDP phosphohydrolase, EC 3.6.1.5
   dTDP + H2O => dTMP + H+ + phosphate  (cytoplasm)
   Genes: YALI0C19712g
   Note: Reaction included from KEGG

24. dTMP kinase, EC 2.7.4.9
   ATP + dTMP => ADP + dTDP  (cytoplasm)
   Genes: YALI0C13354g
   KEGG R02094
   Note: Reaction included due to orthology and bidirectional BLAST with S. cerevisiae gene, added by getModelFromHomology

25. dTTP nucleotidohydrolase, EC 3.6.1.5
   dTTP + H2O => dTDP + H+ + phosphate  (cytoplasm)
   Genes: YALI0C19712g
   Note: Reaction included from KEGG

26. dCTP:uridine 5'-phosphotransferase, EC 2.7.1.48
   dCTP + uridine <=> dCDP + H+ + UMP  (cytoplasm)
   Genes: YALI0E31009g
   Note: Reaction curated by previous model reconstruction (iNL895, iYL619_PCP, etc.)

27. nucleoside diphosphate kinase, EC 2.7.4.6
   ATP + dCDP => ADP + dCTP  (cytoplasm)
   Genes: YALI0F09229g
   KEGG R02326
   Note: Reaction included due to orthology with S. cerevisiae gene, added by getModelFromHomology

28. dCTP deaminase, EC 3.5.4.12
   dCTP + H+ + H2O => ammonium + dUTP  (cytoplasm)
   Genes: YALI0C23210g
   Note: Reaction included due to orthology and bidirectional BLAST with S. cerevisiae gene, added by getModelFromHomology

29. dUTP diphosphatase, EC 3.6.1.23
   dUTP + H2O => diphosphate + dUMP + H+  (cytoplasm)
   Genes: YALI0F19448g
   KEGG R02100
   Note: Reaction included due to orthology with S. cerevisiae gene, added by getModelFromHomology

30. dCMP deaminase, EC 3.5.4.12
   dCMP + H+ + H2O <=> ammonium + dUMP  (cytoplasm)
   Genes: YALI0C23210g
   Note: Reaction included due to orthology and bidirectional BLAST with S. cerevisiae gene, added by getModelFromHomology

31. thymidylate synthase, EC 2.1.1.45
   5,10-methylenetetrahydrofolate + dUMP => dihydrofolic acid + dTMP  (cytoplasm)
   Genes: YALI0C10901g
   KEGG R02101
   Note: Reaction included due to orthology and bidirectional BLAST with S. cerevisiae gene, added by getModelFromHomology

32. uridylate kinase (dUMP), EC 2.7.4.14
   ATP + dUMP => ADP + dUDP  (cytoplasm)
   Genes: YALI0F09339g
   KEGG R02098
   Note: Reaction included due to orthology and bidirectional BLAST with S. cerevisiae gene, added by getModelFromHomology

33. nucleoside diphosphate kinase, EC 2.7.4.6
   ATP + dUDP <=> ADP + dUTP  (cytoplasm)
   Genes: YALI0F09229g
   KEGG R02331
   Note: Reaction included due to orthology with S. cerevisiae gene, added by getModelFromHomology

34. dUTP:uridine 5'-phosphotransferase, EC 2.7.1.48
   dUTP + uridine <=> dUDP + H+ + UMP  (cytoplasm)
   Genes: YALI0E31009g
   Note: Reaction curated by previous model reconstruction (iNL895, iYL619_PCP, etc.)

35. dUTP:cytidine 5'-phosphotransferase, EC 2.7.1.48
   cytidine + dUTP <=> CMP + dUDP + H+  (cytoplasm)
   Genes: YALI0E31009g
   Note: Reaction curated by previous model reconstruction (iNL895, iYL619_PCP, etc.)

36. dCTP:cytidine 5'-phosphotransferase, EC 2.7.1.48
   cytidine + dCTP <=> CMP + dCDP + H+  (cytoplasm)
   Genes: YALI0E31009g
   Note: Reaction curated by previous model reconstruction (iNL895, iYL619_PCP, etc.)

37. uridine kinase (GTP:uridine), EC 2.7.1.48
   GTP + uridine => GDP + H+ + UMP  (cytoplasm)
   Genes: YALI0E31009g
   KEGG R00968
   Note: Reaction included due to orthology and bidirectional BLAST with S. cerevisiae gene, added by getModelFromHomology

38. uridine hydrolase, EC 3.2.2.3
   H2O + uridine => D-ribose + uracil  (cytoplasm)
   Genes: YALI0F03597g
   Evidence: PMID 23670538
   Note: Reaction included due to orthology and bidirectional BLAST with S. cerevisiae gene, added by getModelFromHomology

39. uracil phosphoribosyltransferase, EC 2.4.2.9
   PRPP + uracil => diphosphate + UMP  (cytoplasm)
   Genes: YALI0F31273g
   KEGG R00966
   Note: Reaction included due to orthology and bidirectional BLAST with S. cerevisiae gene, added by getModelFromHomology

40. cytidine kinase (GTP), EC 2.7.1.48
   cytidine + GTP => CMP + GDP + H+  (cytoplasm)
   Genes: YALI0E31009g
   KEGG R00517
   Note: Reaction included due to orthology and bidirectional BLAST with S. cerevisiae gene, added by getModelFromHomology

41. cytosine deaminase, EC 3.5.4.1
   cytosine + H+ + H2O => ammonium + uracil  (cytoplasm)
   Genes: YALI0F22517g
   Note: Reaction included due to orthology with S. cerevisiae gene, added by getModelFromHomology

42. deoxycytidine deaminase, EC 3.5.4.5
   deoxycytidine + H+ + H2O => 2'-deoxyuridine + ammonium  (cytoplasm)
   Genes: YALI0D17072g
   Note: Reaction included due to orthology with S. cerevisiae gene, added by getModelFromHomology

43. dihydoorotic acid dehydrogenase, EC 1.3.98.1
   (S)-dihydroorotate + fumarate => orotate + succinate  (cytoplasm)
   Genes: YALI0D18920g
   Evidence: PMID 1409592
   KEGG R01867
   Note: Identified by MENECO to produce biomass components

44. orotate phosphoribosyltransferase, EC 2.4.2.10
   diphosphate + orotidine 5'-(dihydrogen phosphate) <=> orotate + PRPP  (cytoplasm)
   Genes: YALI0F21527g
   KEGG R01870
   Note: Reaction included due to orthology and bidirectional BLAST with S. cerevisiae gene, added by getModelFromHomology

45. L-allo-threonine dehydrogenase, EC 1.1.1.381
   L-allothreonine + NADP(+) <=> H+ + L-2-amino-3-oxobutanoate + NADPH  (cytoplasm)
   Genes: YALI0C07414g
   Evidence: PMID 12535615
   Note: Reaction included due to orthology and bidirectional BLAST with S. cerevisiae gene, added by getModelFromHomology

46. L-serine dehydrogenase, EC 1.1.1.381
   L-serine + NADP(+) => H+ + L-alpha-formylglycine + NADPH  (cytoplasm)
   Genes: YALI0C07414g
   Evidence: PMID 12535615
   KEGG R06126
   Note: Reaction included due to orthology and bidirectional BLAST with S. cerevisiae gene, added by getModelFromHomology

47. nucleoside diphosphatase, EC 3.6.1.5
   ADP + H2O => AMP + H+ + phosphate  (cytoplasm)
   Genes: YALI0C19712g
   Evidence: PMID 10409709
   KEGG R00122
   Note: Reaction included due to orthology and bidirectional BLAST with S. cerevisiae gene, added by getModelFromHomology

48. nucleoside diphosphatase, EC 3.6.1.5
   GDP + H2O => GMP + H+ + phosphate  (cytoplasm)
   Genes: YALI0C19712g
   Evidence: PMID 10409709
   KEGG R00328
   Note: Reaction included due to orthology and bidirectional BLAST with S. cerevisiae gene, added by getModelFromHomology

49. nucleoside diphosphatase, EC 3.6.1.5
   H2O + UDP => H+ + phosphate + UMP  (cytoplasm)
   Genes: YALI0C19712g
   Evidence: PMID 10409709
   KEGG R00155
   Note: Reaction included due to orthology and bidirectional BLAST with S. cerevisiae gene, added by getModelFromHomology

50. nucleoside diphosphate kinase, EC 2.7.4.6
   ATP + GDP => ADP + GTP  (cytoplasm)
   Genes: YALI0F09229g
   KEGG R00330
   Note: Reaction included due to orthology with S. cerevisiae gene, added by getModelFromHomology

51. nucleoside diphosphate kinase, EC 2.7.4.6
   ATP + dIDP <=> ADP + dITP  (cytoplasm)
   Genes: YALI0F09229g
   KEGG R03530
   Note: Reaction included due to orthology with S. cerevisiae gene, added by getModelFromHomology

52. nucleoside triphosphatase, EC 3.6.1.5
   GTP + H2O => GDP + H+ + phosphate  (cytoplasm)
   Genes: YALI0C19712g
   Evidence: PMID 10409709
   Note: Reaction included due to orthology and bidirectional BLAST with S. cerevisiae gene, added by getModelFromHomology

53. nucleoside-diphosphate kinase (ATP:UDP), EC 2.7.4.6
   ATP + UDP => ADP + UTP  (cytoplasm)
   Genes: YALI0F09229g
   KEGG R00156
   Note: Reaction included due to orthology with S. cerevisiae gene, added by getModelFromHomology

54. CTP synthase (glutamine), EC 6.3.4.2
   ATP + H2O + L-glutamine + UTP => ADP + CTP + 2 H+ + L-glutamate + phosphate  (cytoplasm)
   Genes: YALI0B05368g
   KEGG R00573
   Note: Reaction included due to orthology and bidirectional BLAST with S. cerevisiae gene, added by getModelFromHomology

55. nucleoside triphosphatase, EC 3.6.1.5
   CTP + H2O => CDP + H+ + phosphate  (cytoplasm)
   Genes: YALI0C19712g
   KEGG R00569
   Note: Reaction included due to orthology and bidirectional BLAST with S. cerevisiae gene, added by getModelFromHomology

56. nucleoside diphosphatase, EC 3.6.1.5
   CDP + H2O => CMP + H+ + phosphate  (cytoplasm)
   Genes: YALI0C19712g
   KEGG R00514
   Note: Reaction included due to orthology and bidirectional BLAST with S. cerevisiae gene, added by getModelFromHomology

57. nucleoside diphosphate kinase, EC 2.7.4.6
   ATP + CDP => ADP + CTP  (cytoplasm)
   Genes: YALI0F09229g
   KEGG R00570
   Note: Reaction included due to orthology with S. cerevisiae gene, added by getModelFromHomology

58. ribonucleotide reductase, EC 1.17.4.1
   CDP + TRX1 => dCDP + H2O + TRX1 disulphide  (cytoplasm)
   Genes: YALI0B03630g or YALI0D03333g or YALI0F31735g
   KEGG R02024

59. CTP synthase (NH3), EC 6.3.4.2
   ammonium + ATP + UTP => ADP + CTP + 2 H+ + phosphate  (cytoplasm)
   Genes: YALI0B05368g
   Note: Reaction included due to orthology and bidirectional BLAST with S. cerevisiae gene, added by getModelFromHomology

60. nucleoside triphosphatase, EC 3.6.1.5
   H2O + UTP => H+ + phosphate + UDP  (cytoplasm)
   Genes: YALI0C19712g
   Evidence: PMID 10409709
   KEGG R00159
   Note: Reaction included due to orthology and bidirectional BLAST with S. cerevisiae gene, added by getModelFromHomology

61. UTP:cytidine 5'-phosphotransferase, EC 2.7.1.48
   cytidine + UTP <=> CMP + H+ + UDP  (cytoplasm)
   Genes: YALI0E31009g
   Note: Reaction curated by previous model reconstruction (iNL895, iYL619_PCP, etc.)

62. Uridine triphosphate pyrophosphohydrolase, EC 3.6.1.19
   H2O + UTP => diphosphate + H+ + UMP  (cytoplasm)
   Genes: YALI0B22924g
   Note: Reaction included from KEGG

63. orotidine-5'-phosphate decarboxylase, EC 4.1.1.23
   H+ + orotidine 5'-(dihydrogen phosphate) => carbon dioxide + UMP  (cytoplasm)
   Genes: YALI0E26741g
   KEGG R00965
   Note: Identified by MENECO to produce biomass components

64. purine-nucleoside phosphorylase, EC 2.4.2.1, 2.4.2.28, 3.2.2.3
   nicotinamide ribose + phosphate => alpha-D-ribose 1-phosphate + H+ + nicotinamide  (cytoplasm)
   Genes: YALI0F03597g and YALI0B13420g and YALI0F30129g
   Evidence: PMID 17482543
   Note: Reaction included due to orthology and bidirectional BLAST with S. cerevisiae gene, added by getModelFromHomology

65. guanosine phosphorylase, EC 2.4.2.1
   guanosine + phosphate <=> alpha-D-ribose 1-phosphate + guanine  (cytoplasm)
   Genes: YALI0F30129g
   Evidence: PMID 23670538
   Note: Reaction included due to orthology and bidirectional BLAST with S. cerevisiae gene, added by getModelFromHomology

66. inosine phosphorylase, EC 2.4.2.1
   inosine + phosphate <=> alpha-D-ribose 1-phosphate + hypoxanthine  (cytoplasm)
   Genes: YALI0F30129g
   Evidence: PMID 23670538
   Note: Reaction included due to orthology and bidirectional BLAST with S. cerevisiae gene, added by getModelFromHomology

67. guanosine phosphorylase, EC 2.4.2.1
   guanosine + phosphate <=> alpha-D-ribose 1-phosphate + guanine  (mitochondrion)
   Genes: YALI0F30129g
   Evidence: PMID 23670538
   Note: Reaction included due to orthology and bidirectional BLAST with S. cerevisiae gene, added by getModelFromHomology

68. ribonucleotide reductase, EC 1.17.4.1
   ADP + TRX1 => dADP + H2O + TRX1 disulphide  (cytoplasm)
   Genes: YALI0B03630g or YALI0D03333g or YALI0F31735g
   KEGG R02017

69. ribonucleotide reductase, EC 1.17.4.1
   ADP + TRX1 => dADP + H2O + TRX1 disulphide  (nucleus)
   Genes: YALI0B03630g or YALI0D03333g or YALI0F31735g
   KEGG R02017

70. ribonucleotide reductase, EC 1.17.4.1
   CDP + TRX1 => dCDP + H2O + TRX1 disulphide  (nucleus)
   Genes: YALI0B03630g or YALI0D03333g or YALI0F31735g
   KEGG R02024

71. ribonucleotide reductase, EC 1.17.4.1
   GDP + TRX1 => dGDP + H2O + TRX1 disulphide  (cytoplasm)
   Genes: YALI0B03630g or YALI0D03333g or YALI0F31735g
   KEGG R02019

72. ribonucleotide reductase, EC 1.17.4.1
   GDP + TRX1 => dGDP + H2O + TRX1 disulphide  (nucleus)
   Genes: YALI0B03630g or YALI0D03333g or YALI0F31735g
   KEGG R02019

73. UMP kinase, EC 2.7.4.14
   ATP + UMP => ADP + UDP  (nucleus)
   Genes: YALI0F09339g
   KEGG R00158
   Note: Reaction included due to orthology and bidirectional BLAST with S. cerevisiae gene, added by getModelFromHomology

74. uridylate kinase (dUMP), EC 2.7.4.14
   ATP + dUMP => ADP + dUDP  (nucleus)
   Genes: YALI0F09339g
   KEGG R02098
   Note: Reaction included due to orthology and bidirectional BLAST with S. cerevisiae gene, added by getModelFromHomology

75. ribonucleotide reductase, EC 1.17.4.1
   UDP + TRX1 => dUDP + H2O + TRX1-disulphide  (cytoplasm)
   Genes: YALI0F31735g or (YALI0B03630g and YALI0F01496g)
   Note: Reaction curated by previous model reconstruction (iNL895, iYL619_PCP, etc.)

76. ribonucleotide reductase, EC 1.17.4.1
   UDP [nucleus] + TRX1 [nucleus] => dUDP [nucleus] + H2O [cytoplasm] + TRX1-disulphide [nucleus]
   Genes: YALI0F31735g or (YALI0B03630g and YALI0F01496g)
   Note: Reaction curated by previous model reconstruction (iNL895, iYL619_PCP, etc.)

77. ATP:cytidine 5'-phosphotransferase, EC 2.7.1.48
   ATP + cytidine <=> ADP + CMP + H+  (cytoplasm)
   Genes: YALI0E31009g
   Note: Reaction curated by previous model reconstruction (iNL895, iYL619_PCP, etc.)

Genes: YALI0C23969g, YALI0D07370g, YALI0E09493g, YALI0B22066g, YALI0B05368g, YALI0D17072g, YALI0E31009g, YALI0F22517g, YALI0C23210g, YALI0F22781g, YALI0C13354g, YALI0F19448g, YALI0D18920g, YALI0C07414g, YALI0C19712g, YALI0F09229g, YALI0F21527g, YALI0E26741g, YALI0F03597g, YALI0B13420g, YALI0F30129g, YALI0B03630g, YALI0D03333g, YALI0F31735g, YALI0C10901g, YALI0F09339g, YALI0F31273g, YALI0F01496g, YALI0B22924g

Subsystem: Pyrimidine metabolism